Pyrimidine metabolism in Saccharomyces cerevisiae S288C
Subsystem of The Consensus Genome-Scale Metabolic Model of Yeast (hongzhonglu/digital_cell_course), a genome-scale metabolic model of Saccharomyces cerevisiae S288C. It holds 41 reactions and 25 genes.

reaction | equation | compartment | EC | gene rule | PMID
r_0250: carbamoyl-phosphate synthase (glutamine-hydrolysing) | 2 ATP + bicarbonate + H2O + L-glutamine => 2 ADP + carbamoyl phosphate + 2 H+ + L-glutamate + phosphate | cytoplasm | 2.1.3.2, 6.3.5.5 | URA2 and CPA2 and CPA1 | -
r_0214: aspartate carbamoyltransferase | carbamoyl phosphate + L-aspartate => H+ + N-carbamoyl-L-aspartate + phosphate | cytoplasm | 2.1.3.2, 6.3.5.5 | URA2 | -
r_0349: dihydroorotase | (S)-dihydroorotate + H2O <=> H+ + N-carbamoyl-L-aspartate | cytoplasm | 3.5.2.3 | URA4 | 2897615
r_0326: dCMP deaminase | dCMP + H+ + H2O <=> ammonium + dUMP | cytoplasm | 3.5.4.12 | DCD1 | -
r_1045: thymidylate synthase | 5,10-methylenetetrahydrofolate + dUMP => dihydrofolic acid + dTMP | cytoplasm | 2.1.1.45 | CDC21 | -
r_1617: 5'-nucleotidase (dTMP) | dTMP + H2O => phosphate + thymidine | cytoplasm | - | YGK1 or YBR242W | -
r_2074: thymidine kinase (ATP:thymidine) | ATP + thymidine => ADP + dTMP + H+ | cytoplasm | - | - | -
r_1079: uridylate kinase (dUMP) | ATP + dUMP => ADP + dUDP | cytoplasm | 2.7.4.14 | URA6 | -
r_1618: 5'-nucleotidase (dUMP) | dUMP + H2O => 2'-deoxyuridine + phosphate | cytoplasm | - | - | -
r_1734: deoxyuridine kinase (ATP:deoxyuridine) | 2'-deoxyuridine + ATP => ADP + dUMP + H+ | cytoplasm | - | - | -
r_0453: dihydoorotic acid dehydrogenase | (S)-dihydroorotate + fumarate => orotate + succinate | cytoplasm | 1.3.98.1 | URA1 | 1409592
r_0820: orotate phosphoribosyltransferase | diphosphate + orotidine 5'-(dihydrogen phosphate) <=> orotate + PRPP | cytoplasm | 2.4.2.10 | URA5 or URA10 | -
r_0791: nucleoside diphosphatase | H2O + UDP => H+ + phosphate + UMP | Golgi | 3.6.1.42 | GDA1 | -
r_0811: nucleoside-diphosphate kinase (ATP:UDP) | ATP + UDP => ADP + UTP | cytoplasm | 2.7.4.6 | YNK1 | -
r_0306: CTP synthase (glutamine) | ATP + H2O + L-glutamine + UTP => ADP + CTP + 2 H+ + L-glutamate + phosphate | cytoplasm | 6.3.4.2 | URA7 or URA8 | -
r_0971: ribonucleoside-triphosphate reductase (CTP) | CTP + H+ + TRX1 => dCTP + H2O + TRX1 disulphide | cytoplasm | - | TRX2 | -
r_0307: CTP synthase (NH3) | ammonium + ATP + UTP => ADP + CTP + 2 H+ + phosphate | cytoplasm | 6.3.4.2 | URA7 or URA8 | -
r_0973: ribonucleoside-triphosphate reductase (UTP) | H+ + UTP + TRX1 => dUTP + H2O + TRX1 disulphide | cytoplasm | - | TRX2 | -
r_0821: orotidine-5'-phosphate decarboxylase | H+ + orotidine 5'-(dihydrogen phosphate) => carbon dioxide + UMP | cytoplasm | 4.1.1.23 | URA3 | -
r_1072: UMP kinase | ATP + UMP => ADP + UDP | cytoplasm | 2.7.4.14 | URA6 | -
r_0977: ribonucleotide reductase | CDP + H+ + TRX1 => dCDP + H2O + TRX1 disulphide | nucleus | 1.17.4.1 | RNR1 or RNR4 or RNR3 or RNR2 | -
r_1073: UMP kinase | ATP + UMP => ADP + UDP | nucleus | 2.7.4.14 | URA6 | -
r_1080: uridylate kinase (dUMP) | ATP + dUMP => ADP + dUDP | nucleus | 2.7.4.14 | URA6 | -
r_1615: 5'-nucleotidase (dCMP) | dCMP + H2O => deoxycytidine + phosphate | cytoplasm | - | YGK1 or YBR242W | -
r_1690: CMP nucleosidase | CMP + H2O => cytosine + ribose-5-phosphate | cytoplasm | - | - | -
r_0318: cytosine deaminase | cytosine + H+ + H2O => ammonium + uracil | cytoplasm | 3.5.4.1 | FCY1 | -
r_2031: pyrimidine-nucleoside phosphorylase (uracil) | phosphate + uridine <=> alpha-D-ribose 1-phosphate(2-) + uracil | cytoplasm | - | - | -
r_1703: cytidylate kinase (CMP) | ATP + CMP => ADP + CDP | cytoplasm | - | URA6 | -
r_0795: nucleoside diphosphate kinase | ATP + CDP => ADP + CTP | cytoplasm | 2.7.4.6 | YNK1 | -
r_0976: ribonucleotide reductase | CDP + H+ + TRX1 => dCDP + H2O + TRX1 disulphide | cytoplasm | 1.17.4.1 | RNR1 or RNR4 or RNR3 or RNR2 | -
r_1704: cytidylate kinase (dCMP) | ATP + dCMP <=> ADP + dCDP | cytoplasm | - | URA6 | -
r_4357: alkaline phosphatase | H2O + uridine 2'-phosphate => phosphate + uridine | cytoplasm | 3.1.3.- | - | -
r_1077: uridine kinase (ATP:uridine) | ATP + uridine => ADP + H+ + UMP | cytoplasm | 2.7.1.48 | DAS2 or URK1 | -
r_1078: uridine kinase (GTP:uridine) | GTP + uridine => GDP + H+ + UMP | cytoplasm | 2.7.1.48 | DAS2 or URK1 | -
r_4359: Uridine 3'-monophosphate phosphohydrolase | H2O + 3'-UMP => phosphate + uridine | cytoplasm | 3.1.3.6 | - | -
r_4370: alkaline phosphatase | H2O + cytidine 2'-phosphate => cytidine + phosphate | cytoplasm | 3.1.3.- | - | -
r_0315: cytidine kinase (GTP) | cytidine + GTP => CMP + GDP + H+ | cytoplasm | 2.7.1.48 | URK1 | -
r_4747: cytidine kinase (ATP) | ATP + cytidine => ADP + CMP + H+ | cytoplasm | 2.7.1.48 | URK1 or DAS2 | -
r_4413: deoxynucleotide 3'-phosphatase | H2O + thymidine 3'-monophosphate => phosphate + thymidine | cytoplasm | 3.1.3.34 | - | -
r_4436: nucleotide-specific phosphatase (thymidine 5'-monophosphate) | H2O + thymidine 5'-monophosphate => phosphate + thymidine | cytoplasm | - | - | -
r_4764: 5-methylcytosine deaminase | H+ + H2O + 5-methylcytosine => ammonium + thymine | cytoplasm | 3.5.4.1 | FCY1 | -